Transport reactions in Homo sapiens (part 2 of 20)
Subsystem of blankName (QuantitativeBiology/ai-hackathon-humangem), a genome-scale metabolic model of Homo sapiens. It holds 4157 reactions and 563 genes.

155. L-Carnitine Outward Transport (H+ Antiport) (MAR00137)
   H+ [extracellular] + L-carnitine [cytosol] → H+ [cytosol] + L-carnitine [extracellular]
   Genes: SLC22A4
   Evidence: PMID 12883891

156. Carnitine Transport by Atb0 (MAR09875)
   chloride [extracellular] + L-carnitine [extracellular] + 2 Na+ [extracellular] → chloride [cytosol] + L-carnitine [cytosol] + 2 Na+ [cytosol]
   Genes: SLC6A14

157. MAR05990
   chloride [cytosol] + K+ [cytosol] → chloride [extracellular] + K+ [extracellular]
   Genes: SLC12A7 or SLC12A4 or SLC12A5 or SLC12A6
   Evidence: PMID 12739168, 8663127

158. MAR04956
   2 chloride [extracellular] + K+ [extracellular] + Na+ [extracellular] → 2 chloride [cytosol] + K+ [cytosol] + Na+ [cytosol]
   Genes: SLC12A2 or SLC12A1
   Evidence: PMID 12739168, 8640224

159. Bicarbonate Transport (HCl/ (Hcl/NaHCO3 Antiport) (MAR01525)
   chloride [cytosol] + H+ [cytosol] + HCO3- [extracellular] + Na+ [extracellular] ⇌ chloride [extracellular] + H+ [extracellular] + HCO3- [cytosol] + Na+ [cytosol]
   Genes: SLC4A8 or SLC4A10
   Evidence: PMID 14722772

160. MAR05454
   chloride [extracellular] + 2 Na+ [extracellular] + taurine [extracellular] → chloride [cytosol] + 2 Na+ [cytosol] + taurine [cytosol]
   Genes: SLC6A6
   Evidence: PMID 12719981

161. Transport of 3-Ureidopropionate (MAR09459)
   chloride [extracellular] + 2 Na+ [extracellular] + 3-ureidopropionate [extracellular] ⇌ 3-ureidopropionate [cytosol] + chloride [cytosol] + 2 Na+ [cytosol]

162. Transport of 3-Ureidopropionate (MAR09526)
   H+ [extracellular] + 3-ureidopropionate [extracellular] ⇌ 3-ureidopropionate [cytosol] + H+ [cytosol]

163. Transport of 3-Ureidopropionate (MAR09533)
   3-ureidopropionate [extracellular] ⇌ 3-ureidopropionate [cytosol]

164. Betaine Transport by Bgt (MAR09873)
   betaine [extracellular] + chloride [extracellular] + Na+ [extracellular] ⇌ betaine [cytosol] + chloride [cytosol] + Na+ [cytosol]
   Genes: SLC6A12

165. MAR08890
   betaine [cytosol] ⇌ betaine [mitochondria]

166. GABA Transport by Bgt (MAR09886)
   4-aminobutyrate [extracellular] + chloride [extracellular] + Na+ [extracellular] ⇌ 4-aminobutyrate [cytosol] + chloride [cytosol] + Na+ [cytosol]
   Genes: SLC6A12

167. MAR07738
   3 4-aminobutyrate [cytosol] + ATP [cytosol] + H2O [cytosol] → 3 4-aminobutyrate [extracellular] + ADP [cytosol] + H+ [cytosol] + Pi [cytosol]
   Genes: SLC32A1

168. MAR04691
   4-aminobutyrate [extracellular] + 2 Na+ [extracellular] → 4-aminobutyrate [cytosol] + 2 Na+ [cytosol]
   Genes: SLC6A13 or SLC6A12 or SLC6A11 or SLC6A1

169. MAR04692
   4-aminobutyrate [cytosol] ⇌ 4-aminobutyrate [mitochondria]

170. MAR08355
   4-aminobutyrate [cytosol] + H+ [cytosol] ⇌ 4-aminobutyrate [lysosome] + H+ [lysosome]
   Genes: SLC36A1

171. GABA Secretion via Secretory Vesicle (ATP Driven) (MAR01314)
   4-aminobutyrate [cytosol] + ATP [cytosol] + H2O [cytosol] → 4-aminobutyrate [extracellular] + ADP [cytosol] + H+ [cytosol] + Pi [cytosol]
   Genes: SLC32A1
   Evidence: PMID 12750892, 15383652

172. MAR08354
   4-aminobutyrate [extracellular] + H+ [extracellular] → 4-aminobutyrate [cytosol] + H+ [cytosol]
   Genes: SLC36A1

173. Transport of GABA (MAR07752)
   4-aminobutyrate [cytosol] → 4-aminobutyrate [nucleus]

174. MAR09604
   4-aminobutyrate [extracellular] + 2 chloride [extracellular] + 3 Na+ [extracellular] → 4-aminobutyrate [cytosol] + 2 chloride [cytosol] + 3 Na+ [cytosol]
   Genes: SLC6A12

175. Malonate Transport, Antiport with Chloride (MAR10361)
   chloride [extracellular] + malonate [cytosol] ⇌ chloride [cytosol] + malonate [extracellular]
   Evidence: PMID 3627105

176. Transport of L-Cysteate, Taurine Transport System (MAR10379)
   chloride [extracellular] + 2 Na+ [extracellular] + L-cysteate [extracellular] ⇌ chloride [cytosol] + L-cysteate [cytosol] + 2 Na+ [cytosol]
   Evidence: PMID 4716833

177. 2-Methylbutyrylglycine Transport, Extracellular (MAR11450)
   chloride [cytosol] + 3 Na+ [cytosol] + 2-methylbutyrylglycine [cytosol] ⇌ chloride [extracellular] + 3 Na+ [extracellular] + 2-methylbutyrylglycine [extracellular]
   Genes: SLC6A5
   Evidence: PMID 16899062, 2345678, 15817498, 12719981

178. MAR05455
   chloride [extracellular] + glycine [extracellular] + 2 Na+ [extracellular] → chloride [cytosol] + glycine [cytosol] + 2 Na+ [cytosol]
   Genes: SLC6A9 or SLC6A14
   Evidence: PMID 12719981

179. 3-Methyl-Crotonyl-Glycine Transport, Extracellular (MAR11453)
   chloride [cytosol] + 3 Na+ [cytosol] + 3-methylcrotonoylglycine [cytosol] ⇌ chloride [extracellular] + 3 Na+ [extracellular] + 3-methylcrotonoylglycine [extracellular]
   Genes: SLC6A5
   Evidence: PMID 20649585, 12719981

180. MAR05457
   chloride [extracellular] + glycine [extracellular] + 3 Na+ [extracellular] → chloride [cytosol] + glycine [cytosol] + 3 Na+ [cytosol]
   Genes: SLC6A5

181. Isovalerylglycine Transport, Extracellular (MAR11456)
   chloride [cytosol] + 3 Na+ [cytosol] + isovalerylglycine [cytosol] ⇌ chloride [extracellular] + 3 Na+ [extracellular] + isovalerylglycine [extracellular]
   Genes: SLC6A5
   Evidence: PMID 20649585, 12719981

182. MAR06058
   chloride [extracellular] → chloride [cytosol]
   Genes: SLC26A7 or SLC26A9
   Evidence: PMID 12811560

183. Chloride Hydroxide Mitochondrial Transport (MAR13027)
   hydroxide [cytosol] + chloride [mitochondria] ⇌ chloride [cytosol] + hydroxide [mitochondria]

184. CLCFTRtm (MAR13077)
   chloride [cytosol] ⇌ chloride [mitochondria]

185. MAR06524
   chloride [extracellular] + Na+ [extracellular] → chloride [cytosol] + Na+ [cytosol]
   Genes: SLC12A3

186. MAR06525
   chloride [extracellular] + HCO3- [cytosol] → chloride [cytosol] + HCO3- [extracellular]
   Genes: SLC4A1 or SLC26A4 or SLC26A3 or SLC4A9 or SLC4A3 or SLC4A2

187. MAR06112
   HCO3- [cytosol] + S-glutathionyl-2-4-dinitrobenzene [cytosol] + thyroxine [extracellular] ⇌ HCO3- [extracellular] + S-glutathionyl-2-4-dinitrobenzene [extracellular] + thyroxine [cytosol]
   Genes: SLCO1A2 and SLCO1B3
   Evidence: PMID 14579113, 11076396

188. MAR06113
   HCO3- [cytosol] + S-glutathionyl-ethacrynic acid [cytosol] + thyroxine [extracellular] ⇌ HCO3- [extracellular] + S-glutathionyl-ethacrynic acid [extracellular] + thyroxine [cytosol]
   Genes: SLCO1A2 and SLCO1B3
   Evidence: PMID 14579113, 11076396

189. MAR06115
   HCO3- [cytosol] + S-glutathionyl-2-4-dinitrobenzene [cytosol] + triiodothyronine [extracellular] ⇌ HCO3- [extracellular] + S-glutathionyl-2-4-dinitrobenzene [extracellular] + triiodothyronine [cytosol]
   Genes: SLCO1A2 and SLCO1B3
   Evidence: PMID 14579113, 11076396

190. MAR06116
   HCO3- [cytosol] + S-glutathionyl-ethacrynic acid [cytosol] + triiodothyronine [extracellular] ⇌ HCO3- [extracellular] + S-glutathionyl-ethacrynic acid [extracellular] + triiodothyronine [cytosol]
   Genes: SLCO1A2 and SLCO1B3
   Evidence: PMID 14579113, 11076396

191. MAR06118
   HCO3- [cytosol] + reverse triiodthyronine [extracellular] + S-glutathionyl-2-4-dinitrobenzene [cytosol] ⇌ HCO3- [extracellular] + reverse triiodthyronine [cytosol] + S-glutathionyl-2-4-dinitrobenzene [extracellular]
   Genes: SLCO1A2 and SLCO1B3
   Evidence: PMID 14579113, 11076396

192. MAR06119
   HCO3- [cytosol] + reverse triiodthyronine [extracellular] + S-glutathionyl-ethacrynic acid [cytosol] ⇌ HCO3- [extracellular] + reverse triiodthyronine [cytosol] + S-glutathionyl-ethacrynic acid [extracellular]
   Genes: SLCO1A2 and SLCO1B3
   Evidence: PMID 14579113, 11076396

193. MAR06121
   HCO3- [cytosol] + prostaglandin E2 [extracellular] + S-glutathionyl-2-4-dinitrobenzene [cytosol] ⇌ HCO3- [extracellular] + prostaglandin E2 [cytosol] + S-glutathionyl-2-4-dinitrobenzene [extracellular]
   Genes: SLCO1A2 and SLCO1B3
   Evidence: PMID 14579113, 11076396

194. MAR06122
   HCO3- [cytosol] + prostaglandin E2 [extracellular] + S-glutathionyl-ethacrynic acid [cytosol] ⇌ HCO3- [extracellular] + prostaglandin E2 [cytosol] + S-glutathionyl-ethacrynic acid [extracellular]
   Genes: SLCO1A2 and SLCO1B3
   Evidence: PMID 14579113, 11076396

195. MAR06126
   glutathionyl-leukotriene C4 [cytosol] + HCO3- [cytosol] + leukotriene C4 [extracellular] ⇌ glutathionyl-leukotriene C4 [extracellular] + HCO3- [extracellular] + leukotriene C4 [cytosol]
   Genes: SLCO1B1
   Evidence: PMID 14579113, 11076396

196. MAR06130
   estrone 3-sulfate [extracellular] + glutathionyl-leukotriene C4 [cytosol] + HCO3- [cytosol] ⇌ estrone 3-sulfate [cytosol] + glutathionyl-leukotriene C4 [extracellular] + HCO3- [extracellular]
   Genes: SLCO1B1
   Evidence: PMID 14579113, 11076396

197. MAR06131
   estrone 3-sulfate [extracellular] + HCO3- [cytosol] + S-glutathionyl-2-4-dinitrobenzene [cytosol] ⇌ estrone 3-sulfate [cytosol] + HCO3- [extracellular] + S-glutathionyl-2-4-dinitrobenzene [extracellular]
   Genes: SLCO1B1
   Evidence: PMID 14579113, 11076396

198. MAR06132
   estrone 3-sulfate [extracellular] + HCO3- [cytosol] + S-glutathionyl-ethacrynic acid [cytosol] ⇌ estrone 3-sulfate [cytosol] + HCO3- [extracellular] + S-glutathionyl-ethacrynic acid [extracellular]
   Genes: SLCO1B1
   Evidence: PMID 14579113, 11076396

199. MAR07944
   estrone 3-sulfate [cytosol] ⇌ estrone 3-sulfate [endoplasmic reticulum]

200. Estrone-Sulphate Transport by ABCa11 (MAR09880)
   ATP [cytosol] + estrone 3-sulfate [cytosol] + H2O [cytosol] → ADP [cytosol] + estrone 3-sulfate [extracellular] + H+ [cytosol] + Pi [cytosol]
   Genes: ABCC11

201. MAR06129
   estrone 3-sulfate [extracellular] + HCO3- [cytosol] → estrone 3-sulfate [cytosol] + HCO3- [extracellular]
   Genes: SLCO1A2 or SLCO4A1 or SLCO1B3 or SLCO1B1 or SLCO2B1 or SLCO1C1 or SLCO3A1

202. MAR06127
   HCO3- [cytosol] + leukotriene C4 [extracellular] + S-glutathionyl-2-4-dinitrobenzene [cytosol] ⇌ HCO3- [extracellular] + leukotriene C4 [cytosol] + S-glutathionyl-2-4-dinitrobenzene [extracellular]
   Genes: SLCO1B1
   Evidence: PMID 14579113, 11076396

203. MAR06128
   HCO3- [cytosol] + leukotriene C4 [extracellular] + S-glutathionyl-ethacrynic acid [cytosol] ⇌ HCO3- [extracellular] + leukotriene C4 [cytosol] + S-glutathionyl-ethacrynic acid [extracellular]
   Genes: SLCO1B1
   Evidence: PMID 14579113, 11076396

204. MAR06133
   dehydroepiandrosterone sulfate [extracellular] + glutathionyl-leukotriene C4 [cytosol] + HCO3- [cytosol] ⇌ dehydroepiandrosterone sulfate [cytosol] + glutathionyl-leukotriene C4 [extracellular] + HCO3- [extracellular]
   Genes: SLCO1B1
   Evidence: PMID 14579113, 11076396

205. MAR06134
   dehydroepiandrosterone sulfate [extracellular] + HCO3- [cytosol] + S-glutathionyl-2-4-dinitrobenzene [cytosol] ⇌ dehydroepiandrosterone sulfate [cytosol] + HCO3- [extracellular] + S-glutathionyl-2-4-dinitrobenzene [extracellular]
   Genes: SLCO1B1
   Evidence: PMID 14579113, 11076396

206. MAR06135
   dehydroepiandrosterone sulfate [extracellular] + HCO3- [cytosol] + S-glutathionyl-ethacrynic acid [cytosol] ⇌ dehydroepiandrosterone sulfate [cytosol] + HCO3- [extracellular] + S-glutathionyl-ethacrynic acid [extracellular]
   Genes: SLCO1B1
   Evidence: PMID 14579113, 11076396

207. MAR07951
   dehydroepiandrosterone sulfate [cytosol] ⇌ dehydroepiandrosterone sulfate [endoplasmic reticulum]

208. Dhea Transport by ABCa11 (MAR09877)
   ATP [cytosol] + dehydroepiandrosterone sulfate [cytosol] + H2O [cytosol] → ADP [cytosol] + dehydroepiandrosterone sulfate [extracellular] + H+ [cytosol] + Pi [cytosol]
   Genes: ABCC11

209. MAR06249
   dehydroepiandrosterone sulfate [extracellular] → dehydroepiandrosterone sulfate [cytosol]
   Genes: ABCC11 or SLCO2B1
   Evidence: PMID 12883891, 12856180, 11023036, 1554704, 18021224, 4553030, 793184, 8725559, 8781017, 12739169

210. MAR08847
   dehydroepiandrosterone sulfate [extracellular] + HCO3- [cytosol] → dehydroepiandrosterone sulfate [cytosol] + HCO3- [extracellular]
   Genes: SLCO1A2 or SLCO1B3 or SLCO1B1 or SLCO2B1

211. MAR06139
   glutathionyl-leukotriene C4 [cytosol] + HCO3- [cytosol] + LTD4 [extracellular] ⇌ glutathionyl-leukotriene C4 [extracellular] + HCO3- [extracellular] + LTD4 [cytosol]
   Genes: SLCO1B1
   Evidence: PMID 14579113, 11076396

212. MAR06145
   glutathionyl-leukotriene C4 [cytosol] + HCO3- [cytosol] + thromboxane B2 [extracellular] ⇌ glutathionyl-leukotriene C4 [extracellular] + HCO3- [extracellular] + thromboxane B2 [cytosol]
   Genes: SLCO1B1
   Evidence: PMID 14579113, 11076396

213. MAR06148
   glutathionyl-leukotriene C4 [cytosol] + HCO3- [cytosol] + leukotriene A4 [extracellular] ⇌ glutathionyl-leukotriene C4 [extracellular] + HCO3- [extracellular] + leukotriene A4 [cytosol]
   Genes: SLCO1B1
   Evidence: PMID 14579113, 11076396

214. MAR06151
   glutathionyl-leukotriene C4 [cytosol] + HCO3- [cytosol] + leukotriene B4 [extracellular] ⇌ glutathionyl-leukotriene C4 [extracellular] + HCO3- [extracellular] + leukotriene B4 [cytosol]
   Genes: SLCO1B1
   Evidence: PMID 14579113, 11076396

215. MAR06154
   glutathionyl-leukotriene C4 [cytosol] + HCO3- [cytosol] + leukotriene E4 [extracellular] ⇌ glutathionyl-leukotriene C4 [extracellular] + HCO3- [extracellular] + leukotriene E4 [cytosol]
   Genes: SLCO1B1
   Evidence: PMID 14579113, 11076396

216. MAR06157
   glutathionyl-leukotriene C4 [cytosol] + HCO3- [cytosol] + leukotriene F4 [extracellular] ⇌ glutathionyl-leukotriene C4 [extracellular] + HCO3- [extracellular] + leukotriene F4 [cytosol]
   Genes: SLCO1B1
   Evidence: PMID 14579113, 11076396

217. MAR06163
   glutathionyl-leukotriene C4 [cytosol] + HCO3- [cytosol] + prostaglandin A1 [extracellular] ⇌ glutathionyl-leukotriene C4 [extracellular] + HCO3- [extracellular] + prostaglandin A1 [cytosol]
   Genes: SLCO1B1
   Evidence: PMID 14579113, 11076396

218. MAR06166
   glutathionyl-leukotriene C4 [cytosol] + HCO3- [cytosol] + prostaglandin A2 [extracellular] ⇌ glutathionyl-leukotriene C4 [extracellular] + HCO3- [extracellular] + prostaglandin A2 [cytosol]
   Genes: SLCO1B1
   Evidence: PMID 14579113, 11076396

219. MAR06169
   glutathionyl-leukotriene C4 [cytosol] + HCO3- [cytosol] + prostaglandin B1 [extracellular] ⇌ glutathionyl-leukotriene C4 [extracellular] + HCO3- [extracellular] + prostaglandin B1 [cytosol]
   Genes: SLCO1B1
   Evidence: PMID 14579113, 11076396

220. MAR06172
   glutathionyl-leukotriene C4 [cytosol] + HCO3- [cytosol] + prostaglandin B2 [extracellular] ⇌ glutathionyl-leukotriene C4 [extracellular] + HCO3- [extracellular] + prostaglandin B2 [cytosol]
   Genes: SLCO1B1
   Evidence: PMID 14579113, 11076396

221. MAR06175
   glutathionyl-leukotriene C4 [cytosol] + HCO3- [cytosol] + prostaglandin C1 [extracellular] ⇌ glutathionyl-leukotriene C4 [extracellular] + HCO3- [extracellular] + prostaglandin C1 [cytosol]
   Genes: SLCO1B1
   Evidence: PMID 14579113, 11076396

222. MAR06178
   glutathionyl-leukotriene C4 [cytosol] + HCO3- [cytosol] + prostaglandin C2 [extracellular] ⇌ glutathionyl-leukotriene C4 [extracellular] + HCO3- [extracellular] + prostaglandin C2 [cytosol]
   Genes: SLCO1B1
   Evidence: PMID 14579113, 11076396

223. MAR06181
   glutathionyl-leukotriene C4 [cytosol] + HCO3- [cytosol] + prostaglandin D1 [extracellular] ⇌ glutathionyl-leukotriene C4 [extracellular] + HCO3- [extracellular] + prostaglandin D1 [cytosol]
   Genes: SLCO1B1
   Evidence: PMID 14579113, 11076396

224. MAR06184
   glutathionyl-leukotriene C4 [cytosol] + HCO3- [cytosol] + prostaglandin D2 [extracellular] ⇌ glutathionyl-leukotriene C4 [extracellular] + HCO3- [extracellular] + prostaglandin D2 [cytosol]
   Genes: SLCO1B1
   Evidence: PMID 14579113, 11076396

225. MAR06187
   glutathionyl-leukotriene C4 [cytosol] + HCO3- [cytosol] + prostaglandin D3 [extracellular] ⇌ glutathionyl-leukotriene C4 [extracellular] + HCO3- [extracellular] + prostaglandin D3 [cytosol]
   Genes: SLCO1B1
   Evidence: PMID 14579113, 11076396

226. MAR06190
   glutathionyl-leukotriene C4 [cytosol] + HCO3- [cytosol] + prostaglandin E1 [extracellular] ⇌ glutathionyl-leukotriene C4 [extracellular] + HCO3- [extracellular] + prostaglandin E1 [cytosol]
   Genes: SLCO1B1
   Evidence: PMID 14579113, 11076396

227. MAR06193
   glutathionyl-leukotriene C4 [cytosol] + HCO3- [cytosol] + prostaglandin E3 [extracellular] ⇌ glutathionyl-leukotriene C4 [extracellular] + HCO3- [extracellular] + prostaglandin E3 [cytosol]
   Genes: SLCO1B1
   Evidence: PMID 14579113, 11076396

228. MAR06196
   glutathionyl-leukotriene C4 [cytosol] + HCO3- [cytosol] + prostaglandin F1alpha [extracellular] ⇌ glutathionyl-leukotriene C4 [extracellular] + HCO3- [extracellular] + prostaglandin F1alpha [cytosol]
   Genes: SLCO1B1
   Evidence: PMID 14579113, 11076396

229. MAR06199
   glutathionyl-leukotriene C4 [cytosol] + HCO3- [cytosol] + prostaglandin F2alpha [extracellular] ⇌ glutathionyl-leukotriene C4 [extracellular] + HCO3- [extracellular] + prostaglandin F2alpha [cytosol]
   Genes: SLCO1B1
   Evidence: PMID 14579113, 11076396

230. MAR06202
   glutathionyl-leukotriene C4 [cytosol] + HCO3- [cytosol] + prostaglandin F2beta [extracellular] ⇌ glutathionyl-leukotriene C4 [extracellular] + HCO3- [extracellular] + prostaglandin F2beta [cytosol]
   Genes: SLCO1B1
   Evidence: PMID 14579113, 11076396

231. MAR06205
   glutathionyl-leukotriene C4 [cytosol] + HCO3- [cytosol] + prostaglandin G2 [extracellular] ⇌ glutathionyl-leukotriene C4 [extracellular] + HCO3- [extracellular] + prostaglandin G2 [cytosol]
   Genes: SLCO1B1
   Evidence: PMID 14579113, 11076396

232. MAR06208
   glutathionyl-leukotriene C4 [cytosol] + HCO3- [cytosol] + prostaglandin H2 [extracellular] ⇌ glutathionyl-leukotriene C4 [extracellular] + HCO3- [extracellular] + prostaglandin H2 [cytosol]
   Genes: SLCO1B1
   Evidence: PMID 14579113, 11076396

233. MAR06211
   glutathionyl-leukotriene C4 [cytosol] + HCO3- [cytosol] + prostaglandin I2 [extracellular] ⇌ glutathionyl-leukotriene C4 [extracellular] + HCO3- [extracellular] + prostaglandin I2 [cytosol]
   Genes: SLCO1B1
   Evidence: PMID 14579113, 11076396

234. Resistance-Nodulation-Cell Division (Rnd) Tcdb:2.A.60.1.5 (MAR02396)
   glutathionyl-leukotriene C4 [cytosol] + HCO3- [cytosol] + 10-HETE [extracellular] ⇌ 10-HETE [cytosol] + glutathionyl-leukotriene C4 [extracellular] + HCO3- [extracellular]
   Genes: SLCO1B1
   Evidence: PMID 11076396, 14579113

235. Resistance-Nodulation-Cell Division (Rnd) Tcdb:2.A.60.1.5 (MAR02398)
   HCO3- [cytosol] + S-glutathionyl-2-4-dinitrobenzene [cytosol] + 10-HETE [extracellular] ⇌ 10-HETE [cytosol] + HCO3- [extracellular] + S-glutathionyl-2-4-dinitrobenzene [extracellular]
   Genes: SLCO1B1
   Evidence: PMID 11076396, 14579113

236. Resistance-Nodulation-Cell Division (Rnd) Tcdb:2.A.60.1.5 (MAR02400)
   HCO3- [cytosol] + S-glutathionyl-ethacrynic acid [cytosol] + 10-HETE [extracellular] ⇌ 10-HETE [cytosol] + HCO3- [extracellular] + S-glutathionyl-ethacrynic acid [extracellular]
   Genes: SLCO1B1
   Evidence: PMID 11076396, 14579113

237. Resistance-Nodulation-Cell Division (Rnd) Tcdb:2.A.60.1.2 (MAR02402)
   GSH [cytosol] + HCO3- [cytosol] + 10-HETE [extracellular] ⇌ 10-HETE [cytosol] + GSH [extracellular] + HCO3- [extracellular]
   Genes: SLCO2A1
   Evidence: PMID 11076394, 11076396, 14579113

238. Organic Anion Transporter 5 Utilized Transport (MAR02404)
   10-HETE [extracellular] ⇌ 10-HETE [cytosol]
   Genes: SLC22A10
   Evidence: PMID 11023036, 12739169, 12856180, 12883891, 1554704, 18021224, 4553030, 793184, 8725559, 8781017

239. Transport of W-Hydroxyl Arachidonic Acid, Active Transport (MAR10409)
   10-HETE [cytosol] + ATP [cytosol] + H2O [cytosol] → ADP [cytosol] + H+ [cytosol] + Pi [cytosol] + 10-HETE [extracellular]
   Evidence: PMID 24653705, 9831619, 5555776, 23104810

240. MAR06214
   GSH [cytosol] + HCO3- [cytosol] + noradrenaline [extracellular] ⇌ GSH [extracellular] + HCO3- [extracellular] + noradrenaline [cytosol]
   Genes: SLCO1A2 and SLCO1B3
   Evidence: PMID 14579113

241. MAR06215
   GSH [cytosol] + HCO3- [cytosol] + serotonin [extracellular] ⇌ GSH [extracellular] + HCO3- [extracellular] + serotonin [cytosol]
   Genes: SLCO1A2 and SLCO1B3
   Evidence: PMID 14579113

242. MAR06219
   GSH [cytosol] + HCO3- [cytosol] + LTD4 [extracellular] ⇌ GSH [extracellular] + HCO3- [extracellular] + LTD4 [cytosol]
   Genes: SLCO2A1
   Evidence: PMID 11076394, 11076396, 14579113

243. MAR06221
   GSH [cytosol] + HCO3- [cytosol] + leukotriene A4 [extracellular] ⇌ GSH [extracellular] + HCO3- [extracellular] + leukotriene A4 [cytosol]
   Genes: SLCO2A1
   Evidence: PMID 11076394, 11076396, 14579113

244. MAR06222
   GSH [cytosol] + HCO3- [cytosol] + leukotriene B4 [extracellular] ⇌ GSH [extracellular] + HCO3- [extracellular] + leukotriene B4 [cytosol]
   Genes: SLCO2A1
   Evidence: PMID 11076394, 11076396, 14579113

245. MAR06223
   GSH [cytosol] + HCO3- [cytosol] + leukotriene F4 [extracellular] ⇌ GSH [extracellular] + HCO3- [extracellular] + leukotriene F4 [cytosol]
   Genes: SLCO2A1
   Evidence: PMID 11076394, 11076396, 14579113

246. MAR06224
   GSH [cytosol] + HCO3- [cytosol] + prostaglandin A1 [extracellular] ⇌ GSH [extracellular] + HCO3- [extracellular] + prostaglandin A1 [cytosol]
   Genes: SLCO2A1
   Evidence: PMID 11076394, 11076396, 14579113

247. MAR06225
   GSH [cytosol] + HCO3- [cytosol] + prostaglandin A2 [extracellular] ⇌ GSH [extracellular] + HCO3- [extracellular] + prostaglandin A2 [cytosol]
   Genes: SLCO2A1
   Evidence: PMID 11076394, 11076396, 14579113

248. MAR06226
   GSH [cytosol] + HCO3- [cytosol] + prostaglandin B1 [extracellular] ⇌ GSH [extracellular] + HCO3- [extracellular] + prostaglandin B1 [cytosol]
   Genes: SLCO2A1
   Evidence: PMID 11076394, 11076396, 14579113

249. MAR06227
   GSH [cytosol] + HCO3- [cytosol] + prostaglandin B2 [extracellular] ⇌ GSH [extracellular] + HCO3- [extracellular] + prostaglandin B2 [cytosol]
   Genes: SLCO2A1
   Evidence: PMID 11076394, 11076396, 14579113

250. MAR06228
   GSH [cytosol] + HCO3- [cytosol] + prostaglandin C1 [extracellular] ⇌ GSH [extracellular] + HCO3- [extracellular] + prostaglandin C1 [cytosol]
   Genes: SLCO2A1
   Evidence: PMID 11076394, 11076396, 14579113

251. MAR06229
   GSH [cytosol] + HCO3- [cytosol] + prostaglandin C2 [extracellular] ⇌ GSH [extracellular] + HCO3- [extracellular] + prostaglandin C2 [cytosol]
   Genes: SLCO2A1
   Evidence: PMID 11076394, 11076396, 14579113

252. MAR06230
   GSH [cytosol] + HCO3- [cytosol] + prostaglandin D1 [extracellular] ⇌ GSH [extracellular] + HCO3- [extracellular] + prostaglandin D1 [cytosol]
   Genes: SLCO2A1
   Evidence: PMID 11076394, 11076396, 14579113

253. MAR06231
   GSH [cytosol] + HCO3- [cytosol] + prostaglandin D2 [extracellular] ⇌ GSH [extracellular] + HCO3- [extracellular] + prostaglandin D2 [cytosol]
   Genes: SLCO2A1
   Evidence: PMID 11076394, 11076396, 14579113

254. MAR06232
   GSH [cytosol] + HCO3- [cytosol] + prostaglandin D3 [extracellular] ⇌ GSH [extracellular] + HCO3- [extracellular] + prostaglandin D3 [cytosol]
   Genes: SLCO2A1
   Evidence: PMID 11076394, 11076396, 14579113

255. MAR06233
   GSH [cytosol] + HCO3- [cytosol] + prostaglandin E1 [extracellular] ⇌ GSH [extracellular] + HCO3- [extracellular] + prostaglandin E1 [cytosol]
   Genes: SLCO2A1
   Evidence: PMID 11076394, 11076396, 14579113

256. MAR06234
   GSH [cytosol] + HCO3- [cytosol] + prostaglandin E3 [extracellular] ⇌ GSH [extracellular] + HCO3- [extracellular] + prostaglandin E3 [cytosol]
   Genes: SLCO2A1
   Evidence: PMID 11076394, 11076396, 14579113

257. MAR06235
   GSH [cytosol] + HCO3- [cytosol] + prostaglandin F1alpha [extracellular] ⇌ GSH [extracellular] + HCO3- [extracellular] + prostaglandin F1alpha [cytosol]
   Genes: SLCO2A1
   Evidence: PMID 11076394, 11076396, 14579113

258. MAR06236
   GSH [cytosol] + HCO3- [cytosol] + prostaglandin F2alpha [extracellular] ⇌ GSH [extracellular] + HCO3- [extracellular] + prostaglandin F2alpha [cytosol]
   Genes: SLCO2A1
   Evidence: PMID 11076394, 11076396, 14579113

259. MAR06237
   GSH [cytosol] + HCO3- [cytosol] + prostaglandin F2beta [extracellular] ⇌ GSH [extracellular] + HCO3- [extracellular] + prostaglandin F2beta [cytosol]
   Genes: SLCO2A1
   Evidence: PMID 11076394, 11076396, 14579113

260. MAR06238
   GSH [cytosol] + HCO3- [cytosol] + prostaglandin G2 [extracellular] ⇌ GSH [extracellular] + HCO3- [extracellular] + prostaglandin G2 [cytosol]
   Genes: SLCO2A1
   Evidence: PMID 11076394, 11076396, 14579113

261. MAR06239
   GSH [cytosol] + HCO3- [cytosol] + prostaglandin H2 [extracellular] ⇌ GSH [extracellular] + HCO3- [extracellular] + prostaglandin H2 [cytosol]
   Genes: SLCO2A1
   Evidence: PMID 11076394, 11076396, 14579113

262. MAR06240
   GSH [cytosol] + HCO3- [cytosol] + prostaglandin I2 [extracellular] ⇌ GSH [extracellular] + HCO3- [extracellular] + prostaglandin I2 [cytosol]
   Genes: SLCO2A1
   Evidence: PMID 11076394, 11076396, 14579113

263. MAR06140
   HCO3- [cytosol] + LTD4 [extracellular] + S-glutathionyl-2-4-dinitrobenzene [cytosol] ⇌ HCO3- [extracellular] + LTD4 [cytosol] + S-glutathionyl-2-4-dinitrobenzene [extracellular]
   Genes: SLCO1B1
   Evidence: PMID 14579113, 11076396

264. MAR06141
   HCO3- [cytosol] + LTD4 [extracellular] + S-glutathionyl-ethacrynic acid [cytosol] ⇌ HCO3- [extracellular] + LTD4 [cytosol] + S-glutathionyl-ethacrynic acid [extracellular]
   Genes: SLCO1B1
   Evidence: PMID 14579113, 11076396

265. MAR06146
   HCO3- [cytosol] + S-glutathionyl-2-4-dinitrobenzene [cytosol] + thromboxane B2 [extracellular] ⇌ HCO3- [extracellular] + S-glutathionyl-2-4-dinitrobenzene [extracellular] + thromboxane B2 [cytosol]
   Genes: SLCO1B1
   Evidence: PMID 14579113, 11076396

266. MAR06147
   HCO3- [cytosol] + S-glutathionyl-ethacrynic acid [cytosol] + thromboxane B2 [extracellular] ⇌ HCO3- [extracellular] + S-glutathionyl-ethacrynic acid [extracellular] + thromboxane B2 [cytosol]
   Genes: SLCO1B1
   Evidence: PMID 14579113, 11076396

267. MAR06149
   HCO3- [cytosol] + leukotriene A4 [extracellular] + S-glutathionyl-2-4-dinitrobenzene [cytosol] ⇌ HCO3- [extracellular] + leukotriene A4 [cytosol] + S-glutathionyl-2-4-dinitrobenzene [extracellular]
   Genes: SLCO1B1
   Evidence: PMID 14579113, 11076396

268. MAR06150
   HCO3- [cytosol] + leukotriene A4 [extracellular] + S-glutathionyl-ethacrynic acid [cytosol] ⇌ HCO3- [extracellular] + leukotriene A4 [cytosol] + S-glutathionyl-ethacrynic acid [extracellular]
   Genes: SLCO1B1
   Evidence: PMID 14579113, 11076396

269. MAR06152
   HCO3- [cytosol] + leukotriene B4 [extracellular] + S-glutathionyl-2-4-dinitrobenzene [cytosol] ⇌ HCO3- [extracellular] + leukotriene B4 [cytosol] + S-glutathionyl-2-4-dinitrobenzene [extracellular]
   Genes: SLCO1B1
   Evidence: PMID 14579113, 11076396

270. MAR06153
   HCO3- [cytosol] + leukotriene B4 [extracellular] + S-glutathionyl-ethacrynic acid [cytosol] ⇌ HCO3- [extracellular] + leukotriene B4 [cytosol] + S-glutathionyl-ethacrynic acid [extracellular]
   Genes: SLCO1B1
   Evidence: PMID 14579113, 11076396

271. MAR06155
   HCO3- [cytosol] + leukotriene E4 [extracellular] + S-glutathionyl-2-4-dinitrobenzene [cytosol] ⇌ HCO3- [extracellular] + leukotriene E4 [cytosol] + S-glutathionyl-2-4-dinitrobenzene [extracellular]
   Genes: SLCO1B1
   Evidence: PMID 14579113, 11076396

272. MAR06156
   HCO3- [cytosol] + leukotriene E4 [extracellular] + S-glutathionyl-ethacrynic acid [cytosol] ⇌ HCO3- [extracellular] + leukotriene E4 [cytosol] + S-glutathionyl-ethacrynic acid [extracellular]
   Genes: SLCO1B1
   Evidence: PMID 14579113, 11076396

273. MAR06158
   HCO3- [cytosol] + leukotriene F4 [extracellular] + S-glutathionyl-2-4-dinitrobenzene [cytosol] ⇌ HCO3- [extracellular] + leukotriene F4 [cytosol] + S-glutathionyl-2-4-dinitrobenzene [extracellular]
   Genes: SLCO1B1
   Evidence: PMID 14579113, 11076396

274. MAR06159
   HCO3- [cytosol] + leukotriene F4 [extracellular] + S-glutathionyl-ethacrynic acid [cytosol] ⇌ HCO3- [extracellular] + leukotriene F4 [cytosol] + S-glutathionyl-ethacrynic acid [extracellular]
   Genes: SLCO1B1
   Evidence: PMID 14579113, 11076396

275. MAR06164
   HCO3- [cytosol] + prostaglandin A1 [extracellular] + S-glutathionyl-2-4-dinitrobenzene [cytosol] ⇌ HCO3- [extracellular] + prostaglandin A1 [cytosol] + S-glutathionyl-2-4-dinitrobenzene [extracellular]
   Genes: SLCO1B1
   Evidence: PMID 14579113, 11076396

276. MAR06165
   HCO3- [cytosol] + prostaglandin A1 [extracellular] + S-glutathionyl-ethacrynic acid [cytosol] ⇌ HCO3- [extracellular] + prostaglandin A1 [cytosol] + S-glutathionyl-ethacrynic acid [extracellular]
   Genes: SLCO1B1
   Evidence: PMID 14579113, 11076396

277. MAR06167
   HCO3- [cytosol] + prostaglandin A2 [extracellular] + S-glutathionyl-2-4-dinitrobenzene [cytosol] ⇌ HCO3- [extracellular] + prostaglandin A2 [cytosol] + S-glutathionyl-2-4-dinitrobenzene [extracellular]
   Genes: SLCO1B1
   Evidence: PMID 14579113, 11076396

278. MAR06168
   HCO3- [cytosol] + prostaglandin A2 [extracellular] + S-glutathionyl-ethacrynic acid [cytosol] ⇌ HCO3- [extracellular] + prostaglandin A2 [cytosol] + S-glutathionyl-ethacrynic acid [extracellular]
   Genes: SLCO1B1
   Evidence: PMID 14579113, 11076396

279. MAR06170
   HCO3- [cytosol] + prostaglandin B1 [extracellular] + S-glutathionyl-2-4-dinitrobenzene [cytosol] ⇌ HCO3- [extracellular] + prostaglandin B1 [cytosol] + S-glutathionyl-2-4-dinitrobenzene [extracellular]
   Genes: SLCO1B1
   Evidence: PMID 14579113, 11076396

280. MAR06171
   HCO3- [cytosol] + prostaglandin B1 [extracellular] + S-glutathionyl-ethacrynic acid [cytosol] ⇌ HCO3- [extracellular] + prostaglandin B1 [cytosol] + S-glutathionyl-ethacrynic acid [extracellular]
   Genes: SLCO1B1
   Evidence: PMID 14579113, 11076396

281. MAR06173
   HCO3- [cytosol] + prostaglandin B2 [extracellular] + S-glutathionyl-2-4-dinitrobenzene [cytosol] ⇌ HCO3- [extracellular] + prostaglandin B2 [cytosol] + S-glutathionyl-2-4-dinitrobenzene [extracellular]
   Genes: SLCO1B1
   Evidence: PMID 14579113, 11076396

282. MAR06174
   HCO3- [cytosol] + prostaglandin B2 [extracellular] + S-glutathionyl-ethacrynic acid [cytosol] ⇌ HCO3- [extracellular] + prostaglandin B2 [cytosol] + S-glutathionyl-ethacrynic acid [extracellular]
   Genes: SLCO1B1
   Evidence: PMID 14579113, 11076396

283. MAR06176
   HCO3- [cytosol] + prostaglandin C1 [extracellular] + S-glutathionyl-2-4-dinitrobenzene [cytosol] ⇌ HCO3- [extracellular] + prostaglandin C1 [cytosol] + S-glutathionyl-2-4-dinitrobenzene [extracellular]
   Genes: SLCO1B1
   Evidence: PMID 14579113, 11076396

284. MAR06177
   HCO3- [cytosol] + prostaglandin C1 [extracellular] + S-glutathionyl-ethacrynic acid [cytosol] ⇌ HCO3- [extracellular] + prostaglandin C1 [cytosol] + S-glutathionyl-ethacrynic acid [extracellular]
   Genes: SLCO1B1
   Evidence: PMID 14579113, 11076396

285. MAR06179
   HCO3- [cytosol] + prostaglandin C2 [extracellular] + S-glutathionyl-2-4-dinitrobenzene [cytosol] ⇌ HCO3- [extracellular] + prostaglandin C2 [cytosol] + S-glutathionyl-2-4-dinitrobenzene [extracellular]
   Genes: SLCO1B1
   Evidence: PMID 14579113, 11076396

286. MAR06180
   HCO3- [cytosol] + prostaglandin C2 [extracellular] + S-glutathionyl-ethacrynic acid [cytosol] ⇌ HCO3- [extracellular] + prostaglandin C2 [cytosol] + S-glutathionyl-ethacrynic acid [extracellular]
   Genes: SLCO1B1
   Evidence: PMID 14579113, 11076396

287. MAR06182
   HCO3- [cytosol] + prostaglandin D1 [extracellular] + S-glutathionyl-2-4-dinitrobenzene [cytosol] ⇌ HCO3- [extracellular] + prostaglandin D1 [cytosol] + S-glutathionyl-2-4-dinitrobenzene [extracellular]
   Genes: SLCO1B1
   Evidence: PMID 14579113, 11076396

288. MAR06183
   HCO3- [cytosol] + prostaglandin D1 [extracellular] + S-glutathionyl-ethacrynic acid [cytosol] ⇌ HCO3- [extracellular] + prostaglandin D1 [cytosol] + S-glutathionyl-ethacrynic acid [extracellular]
   Genes: SLCO1B1
   Evidence: PMID 14579113, 11076396

289. MAR06185
   HCO3- [cytosol] + prostaglandin D2 [extracellular] + S-glutathionyl-2-4-dinitrobenzene [cytosol] ⇌ HCO3- [extracellular] + prostaglandin D2 [cytosol] + S-glutathionyl-2-4-dinitrobenzene [extracellular]
   Genes: SLCO1B1
   Evidence: PMID 14579113, 11076396

290. MAR06186
   HCO3- [cytosol] + prostaglandin D2 [extracellular] + S-glutathionyl-ethacrynic acid [cytosol] ⇌ HCO3- [extracellular] + prostaglandin D2 [cytosol] + S-glutathionyl-ethacrynic acid [extracellular]
   Genes: SLCO1B1
   Evidence: PMID 14579113, 11076396

291. MAR06188
   HCO3- [cytosol] + prostaglandin D3 [extracellular] + S-glutathionyl-2-4-dinitrobenzene [cytosol] ⇌ HCO3- [extracellular] + prostaglandin D3 [cytosol] + S-glutathionyl-2-4-dinitrobenzene [extracellular]
   Genes: SLCO1B1
   Evidence: PMID 14579113, 11076396

292. MAR06189
   HCO3- [cytosol] + prostaglandin D3 [extracellular] + S-glutathionyl-ethacrynic acid [cytosol] ⇌ HCO3- [extracellular] + prostaglandin D3 [cytosol] + S-glutathionyl-ethacrynic acid [extracellular]
   Genes: SLCO1B1
   Evidence: PMID 14579113, 11076396

293. MAR06191
   HCO3- [cytosol] + prostaglandin E1 [extracellular] + S-glutathionyl-2-4-dinitrobenzene [cytosol] ⇌ HCO3- [extracellular] + prostaglandin E1 [cytosol] + S-glutathionyl-2-4-dinitrobenzene [extracellular]
   Genes: SLCO1B1
   Evidence: PMID 14579113, 11076396

294. MAR06192
   HCO3- [cytosol] + prostaglandin E1 [extracellular] + S-glutathionyl-ethacrynic acid [cytosol] ⇌ HCO3- [extracellular] + prostaglandin E1 [cytosol] + S-glutathionyl-ethacrynic acid [extracellular]
   Genes: SLCO1B1
   Evidence: PMID 14579113, 11076396

295. MAR06194
   HCO3- [cytosol] + prostaglandin E3 [extracellular] + S-glutathionyl-2-4-dinitrobenzene [cytosol] ⇌ HCO3- [extracellular] + prostaglandin E3 [cytosol] + S-glutathionyl-2-4-dinitrobenzene [extracellular]
   Genes: SLCO1B1
   Evidence: PMID 14579113, 11076396

296. MAR06195
   HCO3- [cytosol] + prostaglandin E3 [extracellular] + S-glutathionyl-ethacrynic acid [cytosol] ⇌ HCO3- [extracellular] + prostaglandin E3 [cytosol] + S-glutathionyl-ethacrynic acid [extracellular]
   Genes: SLCO1B1
   Evidence: PMID 14579113, 11076396

297. MAR06197
   HCO3- [cytosol] + prostaglandin F1alpha [extracellular] + S-glutathionyl-2-4-dinitrobenzene [cytosol] ⇌ HCO3- [extracellular] + prostaglandin F1alpha [cytosol] + S-glutathionyl-2-4-dinitrobenzene [extracellular]
   Genes: SLCO1B1
   Evidence: PMID 14579113, 11076396

298. MAR06198
   HCO3- [cytosol] + prostaglandin F1alpha [extracellular] + S-glutathionyl-ethacrynic acid [cytosol] ⇌ HCO3- [extracellular] + prostaglandin F1alpha [cytosol] + S-glutathionyl-ethacrynic acid [extracellular]
   Genes: SLCO1B1
   Evidence: PMID 14579113, 11076396

299. MAR06200
   HCO3- [cytosol] + prostaglandin F2alpha [extracellular] + S-glutathionyl-2-4-dinitrobenzene [cytosol] ⇌ HCO3- [extracellular] + prostaglandin F2alpha [cytosol] + S-glutathionyl-2-4-dinitrobenzene [extracellular]
   Genes: SLCO1B1
   Evidence: PMID 14579113, 11076396

300. MAR06201
   HCO3- [cytosol] + prostaglandin F2alpha [extracellular] + S-glutathionyl-ethacrynic acid [cytosol] ⇌ HCO3- [extracellular] + prostaglandin F2alpha [cytosol] + S-glutathionyl-ethacrynic acid [extracellular]
   Genes: SLCO1B1
   Evidence: PMID 14579113, 11076396

301. MAR06203
   HCO3- [cytosol] + prostaglandin F2beta [extracellular] + S-glutathionyl-2-4-dinitrobenzene [cytosol] ⇌ HCO3- [extracellular] + prostaglandin F2beta [cytosol] + S-glutathionyl-2-4-dinitrobenzene [extracellular]
   Genes: SLCO1B1
   Evidence: PMID 14579113, 11076396

302. MAR06204
   HCO3- [cytosol] + prostaglandin F2beta [extracellular] + S-glutathionyl-ethacrynic acid [cytosol] ⇌ HCO3- [extracellular] + prostaglandin F2beta [cytosol] + S-glutathionyl-ethacrynic acid [extracellular]
   Genes: SLCO1B1
   Evidence: PMID 14579113, 11076396

303. MAR06206
   HCO3- [cytosol] + prostaglandin G2 [extracellular] + S-glutathionyl-2-4-dinitrobenzene [cytosol] ⇌ HCO3- [extracellular] + prostaglandin G2 [cytosol] + S-glutathionyl-2-4-dinitrobenzene [extracellular]
   Genes: SLCO1B1
   Evidence: PMID 14579113, 11076396

304. MAR06207
   HCO3- [cytosol] + prostaglandin G2 [extracellular] + S-glutathionyl-ethacrynic acid [cytosol] ⇌ HCO3- [extracellular] + prostaglandin G2 [cytosol] + S-glutathionyl-ethacrynic acid [extracellular]
   Genes: SLCO1B1
   Evidence: PMID 14579113, 11076396

305. MAR06209
   HCO3- [cytosol] + prostaglandin H2 [extracellular] + S-glutathionyl-2-4-dinitrobenzene [cytosol] ⇌ HCO3- [extracellular] + prostaglandin H2 [cytosol] + S-glutathionyl-2-4-dinitrobenzene [extracellular]
   Genes: SLCO1B1
   Evidence: PMID 14579113, 11076396

306. MAR06210
   HCO3- [cytosol] + prostaglandin H2 [extracellular] + S-glutathionyl-ethacrynic acid [cytosol] ⇌ HCO3- [extracellular] + prostaglandin H2 [cytosol] + S-glutathionyl-ethacrynic acid [extracellular]
   Genes: SLCO1B1
   Evidence: PMID 14579113, 11076396